Transport [erm, mm] in Saccharomyces cerevisiae S288C
Subsystem of The Consensus Genome-Scale Metabolic Model of Yeast (hongzhonglu/digital_cell_course), a genome-scale metabolic model of Saccharomyces cerevisiae S288C. It holds 30 reactions.

reaction | equation | compartment | EC | gene rule | PMID
r_3759: phosphatidate (1-16:0, 2-16:1) transport, ER membrane-mitochondrial membrane | phosphatidate (1-16:0, 2-16:1) [endoplasmic reticulum membrane] <-> phosphatidate (1-16:0, 2-16:1) [mitochondrial membrane] | several | - | - | -
r_3760: phosphatidate (1-16:1, 2-16:1) transport, ER membrane-mitochondrial membrane | phosphatidate (1-16:1, 2-16:1) [endoplasmic reticulum membrane] <-> phosphatidate (1-16:1, 2-16:1) [mitochondrial membrane] | several | - | - | -
r_3761: phosphatidate (1-18:0, 2-16:1) transport, ER membrane-mitochondrial membrane | phosphatidate (1-18:0, 2-16:1) [endoplasmic reticulum membrane] <-> phosphatidate (1-18:0, 2-16:1) [mitochondrial membrane] | several | - | - | -
r_3762: phosphatidate (1-18:1, 2-16:1) transport, ER membrane-mitochondrial membrane | phosphatidate (1-18:1, 2-16:1) [endoplasmic reticulum membrane] <-> phosphatidate (1-18:1, 2-16:1) [mitochondrial membrane] | several | - | - | -
r_3763: phosphatidate (1-16:0, 2-18:1) transport, ER membrane-mitochondrial membrane | phosphatidate (1-16:0, 2-18:1) [endoplasmic reticulum membrane] <-> phosphatidate (1-16:0, 2-18:1) [mitochondrial membrane] | several | - | - | -
r_3764: phosphatidate (1-16:1, 2-18:1) transport, ER membrane-mitochondrial membrane | phosphatidate (1-16:1, 2-18:1) [endoplasmic reticulum membrane] <-> phosphatidate (1-16:1, 2-18:1) [mitochondrial membrane] | several | - | - | -
r_3765: phosphatidyl-L-serine (1-16:0, 2-16:1) transport, ER membrane-mitochondrial membrane | phosphatidyl-L-serine (1-16:0, 2-16:1) [endoplasmic reticulum membrane] <-> phosphatidyl-L-serine (1-16:0, 2-16:1) [mitochondrial membrane] | several | - | - | -
r_3766: phosphatidyl-L-serine (1-16:1, 2-16:1) transport, ER membrane-mitochondrial membrane | phosphatidyl-L-serine (1-16:1, 2-16:1) [endoplasmic reticulum membrane] <-> phosphatidyl-L-serine (1-16:1, 2-16:1) [mitochondrial membrane] | several | - | - | -
r_3767: phosphatidyl-L-serine (1-18:0, 2-16:1) transport, ER membrane-mitochondrial membrane | phosphatidyl-L-serine (1-18:0, 2-16:1) [endoplasmic reticulum membrane] <-> phosphatidyl-L-serine (1-18:0, 2-16:1) [mitochondrial membrane] | several | - | - | -
r_3768: phosphatidyl-L-serine (1-18:1, 2-16:1) transport, ER membrane-mitochondrial membrane | phosphatidyl-L-serine (1-18:1, 2-16:1) [endoplasmic reticulum membrane] <-> phosphatidyl-L-serine (1-18:1, 2-16:1) [mitochondrial membrane] | several | - | - | -
r_3769: phosphatidyl-L-serine (1-16:0, 2-18:1) transport, ER membrane-mitochondrial membrane | phosphatidyl-L-serine (1-16:0, 2-18:1) [endoplasmic reticulum membrane] <-> phosphatidyl-L-serine (1-16:0, 2-18:1) [mitochondrial membrane] | several | - | - | -
r_3770: phosphatidyl-L-serine (1-16:1, 2-18:1) transport, ER membrane-mitochondrial membrane | phosphatidyl-L-serine (1-16:1, 2-18:1) [endoplasmic reticulum membrane] <-> phosphatidyl-L-serine (1-16:1, 2-18:1) [mitochondrial membrane] | several | - | - | -
r_3771: phosphatidyl-L-serine (1-18:0, 2-18:1) transport, ER membrane-mitochondrial membrane | phosphatidyl-L-serine (1-18:0, 2-18:1) [endoplasmic reticulum membrane] <-> phosphatidyl-L-serine (1-18:0, 2-18:1) [mitochondrial membrane] | several | - | - | -
r_3772: phosphatidyl-L-serine (1-18:1, 2-18:1) transport, ER membrane-mitochondrial membrane | phosphatidyl-L-serine (1-18:1, 2-18:1) [endoplasmic reticulum membrane] <-> phosphatidyl-L-serine (1-18:1, 2-18:1) [mitochondrial membrane] | several | - | - | -
r_3773: phosphatidylethanolamine (1-16:0, 2-16:1) transport, mitochondrial membrane-ER membrane | phosphatidylethanolamine (1-16:0, 2-16:1) [mitochondrial membrane] <-> phosphatidylethanolamine (1-16:0, 2-16:1) [endoplasmic reticulum membrane] | several | - | - | -
r_3774: phosphatidylethanolamine (1-16:1, 2-16:1) transport, mitochondrial membrane-ER membrane | phosphatidylethanolamine (1-16:1, 2-16:1) [mitochondrial membrane] <-> phosphatidylethanolamine (1-16:1, 2-16:1) [endoplasmic reticulum membrane] | several | - | - | -
r_3775: phosphatidylethanolamine (1-18:0, 2-16:1) transport, mitochondrial membrane-ER membrane | phosphatidylethanolamine (1-18:0, 2-16:1) [mitochondrial membrane] <-> phosphatidylethanolamine (1-18:0, 2-16:1) [endoplasmic reticulum membrane] | several | - | - | -
r_3776: phosphatidylethanolamine (1-18:1, 2-16:1) transport, mitochondrial membrane-ER membrane | phosphatidylethanolamine (1-18:1, 2-16:1) [mitochondrial membrane] <-> phosphatidylethanolamine (1-18:1, 2-16:1) [endoplasmic reticulum membrane] | several | - | - | -
r_3777: phosphatidylethanolamine (1-16:0, 2-18:1) transport, mitochondrial membrane-ER membrane | phosphatidylethanolamine (1-16:0, 2-18:1) [mitochondrial membrane] <-> phosphatidylethanolamine (1-16:0, 2-18:1) [endoplasmic reticulum membrane] | several | - | - | -
r_3778: phosphatidylethanolamine (1-16:1, 2-18:1) transport, mitochondrial membrane-ER membrane | phosphatidylethanolamine (1-16:1, 2-18:1) [mitochondrial membrane] <-> phosphatidylethanolamine (1-16:1, 2-18:1) [endoplasmic reticulum membrane] | several | - | - | -
r_3779: phosphatidylethanolamine (1-18:0, 2-18:1) transport, mitochondrial membrane-ER membrane | phosphatidylethanolamine (1-18:0, 2-18:1) [mitochondrial membrane] <-> phosphatidylethanolamine (1-18:0, 2-18:1) [endoplasmic reticulum membrane] | several | - | - | -
r_3780: phosphatidylethanolamine (1-18:1, 2-18:1) transport, mitochondrial membrane-ER membrane | phosphatidylethanolamine (1-18:1, 2-18:1) [mitochondrial membrane] <-> phosphatidylethanolamine (1-18:1, 2-18:1) [endoplasmic reticulum membrane] | several | - | - | -
r_3781: phosphatidylcholine (1-16:0, 2-16:1) transport, ER membrane-mitochondrial membrane | phosphatidylcholine (1-16:0, 2-16:1) [endoplasmic reticulum membrane] <-> phosphatidylcholine (1-16:0, 2-16:1) [mitochondrial membrane] | several | - | - | -
r_3782: phosphatidylcholine (1-16:1, 2-16:1) transport, ER membrane-mitochondrial membrane | phosphatidylcholine (1-16:1, 2-16:1) [endoplasmic reticulum membrane] <-> phosphatidylcholine (1-16:1, 2-16:1) [mitochondrial membrane] | several | - | - | -
r_3783: phosphatidylcholine (1-18:0, 2-16:1) transport, ER membrane-mitochondrial membrane | phosphatidylcholine (1-18:0, 2-16:1) [endoplasmic reticulum membrane] <-> phosphatidylcholine (1-18:0, 2-16:1) [mitochondrial membrane] | several | - | - | -
r_3784: phosphatidylcholine (1-18:1, 2-16:1) transport, ER membrane-mitochondrial membrane | phosphatidylcholine (1-18:1, 2-16:1) [endoplasmic reticulum membrane] <-> phosphatidylcholine (1-18:1, 2-16:1) [mitochondrial membrane] | several | - | - | -
r_3785: phosphatidylcholine (1-16:0, 2-18:1) transport, ER membrane-mitochondrial membrane | phosphatidylcholine (1-16:0, 2-18:1) [endoplasmic reticulum membrane] <-> phosphatidylcholine (1-16:0, 2-18:1) [mitochondrial membrane] | several | - | - | -
r_3786: phosphatidylcholine (1-16:1, 2-18:1) transport, ER membrane-mitochondrial membrane | phosphatidylcholine (1-16:1, 2-18:1) [endoplasmic reticulum membrane] <-> phosphatidylcholine (1-16:1, 2-18:1) [mitochondrial membrane] | several | - | - | -
r_3787: phosphatidylcholine (1-18:0, 2-18:1) transport, ER membrane-mitochondrial membrane | phosphatidylcholine (1-18:0, 2-18:1) [endoplasmic reticulum membrane] <-> phosphatidylcholine (1-18:0, 2-18:1) [mitochondrial membrane] | several | - | - | -
r_3788: phosphatidylcholine (1-18:1, 2-18:1) transport, ER membrane-mitochondrial membrane | phosphatidylcholine (1-18:1, 2-18:1) [endoplasmic reticulum membrane] <-> phosphatidylcholine (1-18:1, 2-18:1) [mitochondrial membrane] | several | - | - | -